Zeatin biosynthesis in Bacillus cereus m1293
Subsystem of AGORA2 Bacillus cereus m1293, a genome-scale metabolic model of Bacillus cereus m1293, version 2.01. It holds 3 reactions and 3 genes.

reaction | equation | compartment | EC | gene rule | PMID
2IPDPIPT: 2-Isopentenyl-diphosphate:ATP delta2-isopentenyltransferase | ATP + Dimethylallyl diphosphate + H+ <=> Isopentenyladenosine-5-triphosphate + Diphosphate | cytosol | - | WP_025991707.1 or BCERE0001_RS00325 | -
IPDPIPT: 2-Isopentenyl-diphosphate:ADP delta2-isopentenyltransferase | ADP + Dimethylallyl diphosphate + H+ <=> Isopnetenyladenosine-5-diphosphate + Diphosphate | cytosol | - | WP_025991707.1 or BCERE0001_RS00325 | -
THZT: Thiazole tautomerase (TenI) | 2-[(2R,5Z)-2-Carboxy-4-methylthiazol-5(2H)-ylidene]ethyl phosphate <=> 4-Methyl-5-[2-(phosphonooxy)ethyl]-1,3-thiazole-2-carboxylate | cytosol | - | 526973.3.2054_3.peg | -

Genes: WP_025991707.1, BCERE0001_RS00325, 526973.3.2054_3.peg